One subsystem of 109328.8 (emmamglass/ProbioticsAndWomensHealth), a genome-scale metabolic model of Leptotrichia trevisanii: 10 reactions and 21 genes.
The model file names no subsystems; reactions are grouped by the subsystem or pathway that their identifiers have in BiGG, VMH, KEGG or MetaCyc, so a group may be only a fragment of its pathway.
The model names genes by KEGG entries, such as lte:JMUB4039_0476. These are probably homologs, not this organism's own genes.

1. Protein-N(pai)-phosphohistidine:sugar N(pai)-phosphotransferase, EC 2.7.1.69
   beta-D-Mannose + Protein N-pros-phosphohistidine ⇌ D-mannose-6-phosphate + Protein histidine  (cytosol)
   Genes: lte:JMUB4039_0476 or lte:JMUB4039_0475 or lte:JMUB4039_0477 or lalw:BTM29_03550 or lzh:D1B17_12095 or lpq:AF91_15385

2. D-mannose-6-phosphate aldose-ketose-isomerase, EC 5.3.1.8
   D-mannose-6-phosphate ⇌ 6-O-phosphonato-beta-D-fructofuranose  (cytosol)
   Genes: lte:JMUB4039_0291

3. ATP:D-fructose 6-phosphotransferase, EC 2.7.1.1, 2.7.1.4
   D-Fructose + ATP ⇌ ADP + H+ + 6-O-phosphonato-beta-D-fructofuranose  (cytosol)
   Genes: lte:JMUB4039_1729

4. Protein-N(pai)-phosphohistidine:sugar N(pai)-phosphotransferase, EC 2.7.1.69
   D-Mannitol + Protein N-pros-phosphohistidine ⇌ 1-O-phosphonato-D-mannitol + Protein histidine  (cytosol)
   Genes: dat:HRM2_08670

5. Protein-N(pai)-phosphohistidine:sugar N(pai)-phosphotransferase, EC 2.7.1.69
   D-Fructose + Protein N-pros-phosphohistidine ⇌ D-fructose-1-phosphate + Protein histidine  (cytosol)
   Genes: fnu:FN1491 or str:Sterm_3758 or lte:JMUB4039_1841

6. D-Fructose 1-phosphate D-glyceraldehyde-3-phosphate-lyase, EC 4.1.2.13
   D-fructose-1-phosphate ⇌ D-Glyceraldehyde + Glycerone-phosphate  (cytosol)
   Genes: lte:JMUB4039_0193 or lte:JMUB4039_0600

7. Fructose-1-Phosphate Kinase, EC 2.7.1.56
   ATP + D-fructose-1-phosphate ⇌ ADP + H+ + D-fructose-1,6-bisphosphate  (cytosol)
   Genes: lte:JMUB4039_1840

8. D-Mannitol:NAD+ 2-oxidoreductase, EC 1.1.1.11, 1.1.1.124, 1.1.1.138
   D-Mannitol + NAD ⇌ NADH + H+ + D-Fructose  (cytosol)
   Genes: bid:Bind_3797

9. D-Allose-6-Phosphate Aldose-Ketose-Isomerase, EC 5.3.1.-
   D-Allose 6-phosphate ⇌ Allulose 6-phosphate  (cytosol)
   Genes: lte:JMUB4039_1398 or lba:Lebu_1155 or pcay:FRD00_24375

10. Mannose-1-Phosphate Guanylyltransferase, EC 2.7.7.13
   D-Mannose1-phosphate + GTP → GDP-mannose + PPi  (cytosol)
   Genes: lte:JMUB4039_0515 or ful:C4N20_04100

Genes: lte:JMUB4039_0291, lte:JMUB4039_1729, lte:JMUB4039_0476, lte:JMUB4039_0475, lte:JMUB4039_0477, lalw:BTM29_03550, lzh:D1B17_12095, lpq:AF91_15385, bid:Bind_3797, dat:HRM2_08670, lte:JMUB4039_1398, lba:Lebu_1155, pcay:FRD00_24375, lte:JMUB4039_0193, lte:JMUB4039_0600, lte:JMUB4039_1840, lte:JMUB4039_0515, ful:C4N20_04100, fnu:FN1491, str:Sterm_3758, lte:JMUB4039_1841

Subsystem: Fructose and mannose metabolism